L-arginine degradation VIII (arginine oxidase pathway) in an organism or community that the file does not name
Subsystem of bin_169 (David-Lee86/min-com-choc), a genome-scale metabolic model of an organism or community that the file does not name. It holds 4 reactions and 1 gene.

reaction | equation | compartment | EC | gene rule | PMID
ARG-OXIDATION-RXN: rxn00398 | L-arginine + H2O + dioxygen => 5-guanidino-2-oxopentanoate + ammonium + hydrogen peroxide | cytosol | - | - | -
4.1.1.75-RXN: 2-oxo-5-Guanidinopentanoate carboxy-lyase | H+ + 5-guanidino-2-oxopentanoate => CO2 + 4-guanidinobutyraldehyde | cytosol | - | - | -
1.2.1.54-RXN: 4-Guanidinobutanal:NAD+ 1-oxidoreductase | 4-guanidinobutyraldehyde + NAD+ + H2O => 4-guanidinobutanoate + NADH + 2 H+ | cytosol | - | - | -
GUANIDINOBUTYRASE-RXN: 4-Guanidinobutanoate amidinohydrolase | 4-guanidinobutanoate + H2O => 4-aminobutanoate + urea | cytosol | - | bin_169_contig53_90352_91272_- | -